Pathway: Biosynthesis of secondary metabolites - Aeromonas sanarellii (part 2 of 3)
KEGG pathway asaa01110
Organism: Aeromonas sanarellii (Prokaryotes > Bacteria > other Gammaproteobacteria > Aeromonas)
Genes are placed on KEGG's reference pathway by orthology. The organism may not use every step.

## Histidine biosynthesis, PRPP => histidine (module M00026, partly present)
(2) 1-(5-Phospho-D-ribosyl)-ATP <=> Phosphoribosyl-AMP. Reaction R04035. No gene is listed for this step.
(3) Phosphoribosyl-AMP <=> 5-(5-Phospho-D-ribosylaminoformimino)-1-(5-phosphoribosyl)-imidazole-4-carboxamide. Reaction R04037. No gene is listed for this step.
(4) 5-(5-Phospho-D-ribosylaminoformimino)-1-(5-phosphoribosyl)-imidazole-4-carboxamide <=> N-(5'-Phospho-D-1'-ribulosylformimino)-5-amino-1-(5''-phospho-D-ribosyl)-4-imidazolecarboxamide (R04640, EC 5.3.1.16). Catalysed by phosphoribosylformimino-5-aminoimidazole carboxamide ribotide isomerase: hisA (KXJ75_11645).
(5) N-(5'-Phospho-D-1'-ribulosylformimino)-5-amino-1-(5''-phospho-D-ribosyl)-4-imidazolecarboxamide <=> D-erythro-1-(Imidazol-4-yl)glycerol 3-phosphate. N-(5'-Phospho-D-1'-ribulosylformimino)-5-amino-1-(5''-phospho-D-ribosyl)-4-imidazolecarboxamide + L-Glutamine <=> D-erythro-1-(Imidazol-4-yl)glycerol 3-phosphate + 1-(5'-Phosphoribosyl)-5-amino-4-imidazolecarboxamide + L-Glutamate (R04558, EC 4.3.2.10). Catalysed by imidazole glycerol-phosphate synthase subunit HisF: hisF (KXJ75_11625); imidazole glycerol-phosphate synthase subunit HisH: hisH (KXJ75_11650).
(6) D-erythro-1-(Imidazol-4-yl)glycerol 3-phosphate <=> 3-(Imidazol-4-yl)-2-oxopropyl phosphate. D-erythro-1-(Imidazol-4-yl)glycerol 3-phosphate <=> 3-(Imidazol-4-yl)-2-oxopropyl phosphate + H2O (R03457, EC 4.2.1.19). Catalysed by imidazoleglycerol-phosphate dehydratase / histidinol-phosphatase: hisB (KXJ75_11655).
(7) 3-(Imidazol-4-yl)-2-oxopropyl phosphate <=> L-Histidinol phosphate. L-Histidinol phosphate + 2-Oxoglutarate <=> 3-(Imidazol-4-yl)-2-oxopropyl phosphate + L-Glutamate (R03243, EC 2.6.1.9). Catalysed by histidinol-phosphate aminotransferase: hisC.
(8) L-Histidinol phosphate <=> L-Histidinol. L-Histidinol phosphate + H2O <=> L-Histidinol + Orthophosphate (R03013, EC 3.1.3.15). Catalysed by imidazoleglycerol-phosphate dehydratase / histidinol-phosphatase: hisB.
(9) L-Histidinol <=> L-Histidinal. L-Histidinol + NAD+ <=> L-Histidinal + NADH + H+ (R03012, EC 1.1.1.23). Catalysed by histidinol dehydrogenase: hisD (KXJ75_11665).
(10) L-Histidinal <=> L-Histidine. L-Histidinal + H2O + NAD+ <=> L-Histidine + NADH + H+ (R01163, EC 1.1.1.23). Catalysed by histidinol dehydrogenase: hisD.

## Siroheme biosynthesis, glutamyl-tRNA => siroheme (module M00846, partly present)
(1) L-Glutamyl-tRNA(Glu) <=> (S)-4-Amino-5-oxopentanoate. Reaction R04109 (hemA), as in step 2 of module M00121.
(2) (S)-4-Amino-5-oxopentanoate <=> 5-Aminolevulinate. Reaction R02272 (hemL), as in step 3 of module M00121.
(3) 5-Aminolevulinate <=> Porphobilinogen. Reaction R00036 (hemB), as in step 4 of module M00121.
(4) Porphobilinogen <=> Hydroxymethylbilane. Reaction R00084. No gene is listed for this step.
(5) Hydroxymethylbilane <=> Uroporphyrinogen III. Reaction R03165 (KXJ75_02095), as in step 6 of module M00121.
(6) Uroporphyrinogen III <=> Precorrin 2. 2 S-Adenosyl-L-methionine + Uroporphyrinogen III <=> 2 S-Adenosyl-L-homocysteine + Precorrin 2 (R03194, EC 2.1.1.107). Catalysed by uroporphyrin-III C-methyltransferase / precorrin-2 dehydrogenase / sirohydrochlorin ferrochelatase: cysG (KXJ75_03790), cysG (KXJ75_23305); uroporphyrin-III C-methyltransferase: KXJ75_02090.
(7) Precorrin 2 <=> Sirohydrochlorin. Precorrin 2 + NAD+ <=> Sirohydrochlorin + NADH + H+ (R03947, EC 1.3.1.76). Catalysed by uroporphyrin-III C-methyltransferase / precorrin-2 dehydrogenase / sirohydrochlorin ferrochelatase: cysG.
(8) Sirohydrochlorin <=> Siroheme. Siroheme + 2 H+ <=> Fe2+ + Sirohydrochlorin (R02864, EC 4.99.1.4). Catalysed by uroporphyrin-III C-methyltransferase / precorrin-2 dehydrogenase / sirohydrochlorin ferrochelatase: cysG.

## Shikimate pathway, phosphoenolpyruvate + erythrose-4P => chorismate (module M00022, partly present)
(1) Phosphoenolpyruvate + D-Erythrose 4-phosphate <=> 2-Dehydro-3-deoxy-D-arabino-heptonate 7-phosphate. Phosphoenolpyruvate + D-Erythrose 4-phosphate + H2O <=> 2-Dehydro-3-deoxy-D-arabino-heptonate 7-phosphate + Orthophosphate (R01826, EC 2.5.1.54). Catalysed by 3-deoxy-7-phosphoheptulonate synthase: KXJ75_08810, KXJ75_14900, KXJ75_16565.
(2) 2-Dehydro-3-deoxy-D-arabino-heptonate 7-phosphate <=> 3-Dehydroquinate. 2-Dehydro-3-deoxy-D-arabino-heptonate 7-phosphate <=> 3-Dehydroquinate + Orthophosphate (R03083, EC 4.2.3.4). Catalysed by 3-dehydroquinate synthase: aroB (KXJ75_06060).
(3) 3-Dehydroquinate <=> 3-Dehydroshikimate. 3-Dehydroquinate <=> 3-Dehydroshikimate + H2O (R03084, EC 4.2.1.10). Catalysed by 3-dehydroquinate dehydratase II: aroQ (KXJ75_05380).
(4) 3-Dehydroshikimate <=> Shikimate. Reaction R02413. No gene is listed for this step.
(5) Shikimate <=> Shikimate 3-phosphate. ATP + Shikimate <=> ADP + Shikimate 3-phosphate (R02412, EC 2.7.1.71). Catalysed by shikimate kinase: aroK (KXJ75_06055).
(6) Shikimate 3-phosphate <=> 5-O-(1-Carboxyvinyl)-3-phosphoshikimate. Phosphoenolpyruvate + Shikimate 3-phosphate <=> Orthophosphate + 5-O-(1-Carboxyvinyl)-3-phosphoshikimate (R03460, EC 2.5.1.19). Catalysed by 3-phosphoshikimate 1-carboxyvinyltransferase: aroA (KXJ75_09875).
(7) 5-O-(1-Carboxyvinyl)-3-phosphoshikimate <=> Chorismate. 5-O-(1-Carboxyvinyl)-3-phosphoshikimate <=> Chorismate + Orthophosphate (R01714, EC 4.2.3.5). Catalysed by chorismate synthase: aroC (KXJ75_12585).

## Pantothenate biosynthesis, valine/L-aspartate => pantothenate (module M00119, partly present)
(1) L-Valine <=> 3-Methyl-2-oxobutanoic acid. Reaction R01214 (KXJ75_23525), as in step 5 of module M00019.
(2) 3-Methyl-2-oxobutanoic acid <=> 2-Dehydropantoate. 5,10-Methylenetetrahydrofolate + 3-Methyl-2-oxobutanoic acid + H2O <=> Tetrahydrofolate + 2-Dehydropantoate (R01226, EC 2.1.2.11). Catalysed by 3-methyl-2-oxobutanoate hydroxymethyltransferase: panB (KXJ75_03975).
(3) 2-Dehydropantoate <=> (R)-Pantoate. (R)-Pantoate + NADP+ <=> 2-Dehydropantoate + NADPH + H+ (R02472, EC 1.1.1.169). Catalysed by 2-dehydropantoate 2-reductase: KXJ75_18045.
(4) New starting compound: L-Aspartate <=> beta-Alanine. L-Aspartate <=> beta-Alanine + CO2 (R00489, EC 4.1.1.15). Catalysed by glutamate decarboxylase: KXJ75_04420.
(5) (R)-Pantoate + beta-Alanine <=> Pantothenate. ATP + (R)-Pantoate + beta-Alanine <=> AMP + Diphosphate + Pantothenate (R02473, EC 6.3.2.1). Catalysed by pantoate--beta-alanine ligase: panC (KXJ75_03970).

## Trehalose biosynthesis, D-glucose-1P => trehalose (module M00565, partly present)
(1) D-Glucose 1-phosphate <=> ADP-glucose. ATP + D-Glucose 1-phosphate <=> Diphosphate + ADP-glucose (R00948, EC 2.7.7.27). Catalysed by glucose-1-phosphate adenylyltransferase: glgC (KXJ75_02990), glgC (KXJ75_09750), glgC (KXJ75_14930).
(2) ADP-glucose <=> Amylose. ADP-glucose + Amylose <=> ADP + Amylose (R02421, EC 2.4.1.21). Catalysed by starch synthase: glgA (KXJ75_02985).
(3) Amylose <=> Starch (R02110, EC 2.4.1.18). Catalysed by 1,4-alpha-glucan branching enzyme: glgB (KXJ75_19995).
(4) Starch <=> Maltodextrin. Starch + n H2O <=> (n+1) Maltodextrin (R11261, EC 3.2.1.68). Catalysed by isoamylase: glgX (KXJ75_19990).
(5) Maltodextrin <=> 1-alpha-D-[(1->4)-alpha-D-Glucosyl](n-1)-alpha-D-glucopyranoside. Reaction R01824. No gene is listed for this step.
(6) 1-alpha-D-[(1->4)-alpha-D-Glucosyl](n-1)-alpha-D-glucopyranoside <=> alpha,alpha-Trehalose. Reaction R11256. No gene is listed for this step.

## Ornithine-ammonia cycle (module M00978, partly present)
(1) Ammonia <=> L-Glutamine. ATP + L-Glutamate + Ammonia <=> ADP + Orthophosphate + L-Glutamine (R00253, EC 6.3.1.2). Catalysed by glutamine synthetase: glnA (KXJ75_01165), KXJ75_23410.
(2) L-Glutamine <=> Carbamoyl phosphate. 2 ATP + L-Glutamine + HCO3- + H2O <=> 2 ADP + Orthophosphate + L-Glutamate + Carbamoyl phosphate (R00575, EC 6.3.5.5). Catalysed by carbamoyl-phosphate synthase large subunit: carB (KXJ75_14860); carbamoyl-phosphate synthase small subunit: carA (KXJ75_14865).
(3) Carbamoyl phosphate <=> L-Citrulline. Carbamoyl phosphate + L-Ornithine <=> Orthophosphate + L-Citrulline (R01398, EC 2.1.3.3). Catalysed by ornithine carbamoyltransferase: KXJ75_03330, argF (KXJ75_23055).
(4) L-Citrulline <=> N-(L-Arginino)succinate. ATP + L-Citrulline + L-Aspartate <=> AMP + Diphosphate + N-(L-Arginino)succinate (R01954, EC 6.3.4.5). Catalysed by argininosuccinate synthase: KXJ75_03335.
(5) N-(L-Arginino)succinate <=> L-Arginine. Reaction R01086. No gene is listed for this step.
(6) L-Arginine <=> CO2 + Ammonia. Reaction R13308. No gene is listed for this step.

## C10-C20 isoprenoid biosynthesis, bacteria (module M00364, partly present)
(1) Dimethylallyl diphosphate + Isopentenyl diphosphate <=> Geranyl diphosphate. Dimethylallyl diphosphate + Isopentenyl diphosphate <=> Diphosphate + Geranyl diphosphate (R01658, EC 2.5.1.1). Catalysed by farnesyl diphosphate synthase: ispA (KXJ75_05485).
(2) Geranyl diphosphate + Isopentenyl diphosphate <=> trans,trans-Farnesyl diphosphate. Geranyl diphosphate + Isopentenyl diphosphate <=> Diphosphate + trans,trans-Farnesyl diphosphate (R02003, EC 2.5.1.10). Catalysed by farnesyl diphosphate synthase: ispA.
(3) trans,trans-Farnesyl diphosphate + Isopentenyl diphosphate <=> Geranylgeranyl diphosphate. Reaction R02061. No gene is listed for this step.

## Further reactions
3-Oxo-OPC8-CoA <=> OPC6-CoA. OPC6-CoA + Acetyl-CoA <=> CoA + 3-Oxo-OPC8-CoA (R07891, EC 2.3.1.16). Catalysed by acetyl-CoA acyltransferase: fadI (KXJ75_11515), fadA (KXJ75_23920).
3-Oxo-OPC6-CoA <=> OPC4-CoA. OPC4-CoA + Acetyl-CoA <=> CoA + 3-Oxo-OPC6-CoA (R07895, EC 2.3.1.16). Catalysed by acetyl-CoA acyltransferase: fadI, fadA.
3-Oxo-OPC4-CoA <=> (+)-7-Isojasmonic acid CoA. (+)-7-Isojasmonic acid CoA + Acetyl-CoA <=> CoA + 3-Oxo-OPC4-CoA (R07899, EC 2.3.1.16). Catalysed by acetyl-CoA acyltransferase: fadI, fadA.
Acetyl-CoA <=> Acetoacetyl-CoA. 2 Acetyl-CoA <=> CoA + Acetoacetyl-CoA (R00238, EC 2.3.1.16). Catalysed by acetyl-CoA acyltransferase: fadI, fadA.
trans-Anhydromevalonate 5-phosphate <=> Isopentenyl phosphate. trans-Anhydromevalonate 5-phosphate <=> Isopentenyl phosphate + CO2 (R12895, EC 4.1.1.126). Catalysed by flavin prenyltransferase: KXJ75_03930.
2-Phosphoglycolate <=> Glycolate. 2-Phosphoglycolate + H2O <=> Glycolate + Orthophosphate (R01334, EC 3.1.3.18). Catalysed by phosphoglycolate phosphatase: KXJ75_06080.
Hydrogen peroxide <=> Oxygen. 2 Hydrogen peroxide <=> Oxygen + 2 H2O (R00009, EC 1.11.1.6). Catalysed by catalase: KXJ75_22355.
Glyoxylate + L-Glutamate <=> 2-Oxoglutarate + Glycine. Glycine + 2-Oxoglutarate <=> Glyoxylate + L-Glutamate (R00372, EC 2.6.1.-). Catalysed by 2-aminoadipate transaminase: KXJ75_04580.
Glycine <=> L-Serine. 5,10-Methylenetetrahydrofolate + Glycine + H2O <=> Tetrahydrofolate + L-Serine (R00945, EC 2.1.2.1). Catalysed by glycine hydroxymethyltransferase: KXJ75_05415.
Glycine <=> Ammonia. Glycine + Tetrahydrofolate + NAD+ <=> 5,10-Methylenetetrahydrofolate + Ammonia + CO2 + NADH + H+ (R01221, EC 1.4.1.27). Catalysed by glycine cleavage system P protein (glycine dehydrogenase): gcvP (KXJ75_14275); dihydrolipoyl dehydrogenase: lpdA (KXJ75_02655); glycine cleavage system T protein (aminomethyltransferase): gcvT (KXJ75_14285); glycine cleavage system H protein: gcvH (KXJ75_14280).
D-Fructose 6-phosphate <=> D-Mannose 6-phosphate. D-Mannose 6-phosphate <=> D-Fructose 6-phosphate (R00772, EC 5.3.1.8). Catalysed by mannose-6-phosphate isomerase: manA (KXJ75_15955).
D-Mannose 6-phosphate <=> D-Mannose 1-phosphate (R01818, EC 5.4.2.8). Catalysed by phosphomannomutase: KXJ75_15865.
D-Mannose 1-phosphate <=> GDP-mannose. GTP + D-Mannose 1-phosphate <=> Diphosphate + GDP-mannose (R00885, EC 2.7.7.13). Catalysed by mannose-1-phosphate guanylyltransferase: KXJ75_15870.
Anthraniloyl-CoA <=> 2-Methylquinolin-4-ol. Anthraniloyl-CoA + 2 Malonyl-CoA <=> 2-Methylquinolin-4-ol + 3 CO2 + 3 CoA (R12049, EC 2.3.1.-). Catalysed by acyl carrier protein: KXJ75_05115, KXJ75_05120, acpP (KXJ75_11950).
Indoleglycerol phosphate <=> Indole. Indoleglycerol phosphate <=> Indole + D-Glyceraldehyde 3-phosphate (R02340, EC 4.2.1.20). Catalysed by tryptophan synthase alpha chain: trpA; tryptophan synthase beta chain: trpB.
L-Methionine <=> S-Adenosyl-L-methionine. Orthophosphate + Diphosphate + S-Adenosyl-L-methionine <=> ATP + L-Methionine + H2O (R00177, EC 2.5.1.6). Catalysed by S-adenosylmethionine synthetase: metK (KXJ75_06610).
Prephenate <=> L-Arogenate. Oxaloacetate + L-Arogenate <=> L-Aspartate + Prephenate (R01731, EC 2.6.1.57). Catalysed by aromatic-amino-acid transaminase: KXJ75_20290.
L-Arogenate <=> L-Phenylalanine. L-Arogenate <=> L-Phenylalanine + H2O + CO2 (R00691, EC 4.2.1.51). Catalysed by chorismate mutase / prephenate dehydratase: pheA.
L-Glutamate + L-Cysteine => gamma-L-Glutamyl-L-cysteine. ATP + L-Glutamate + L-Cysteine <=> ADP + Orthophosphate + gamma-L-Glutamyl-L-cysteine (R00894, EC 6.3.2.2). Catalysed by glutamate---cysteine ligase: gshA (KXJ75_20490).
trans,trans-Farnesyl diphosphate <=> di-trans,poly-cis-Undecaprenyl diphosphate. trans,trans-Farnesyl diphosphate + 8 Isopentenyl diphosphate <=> di-trans,poly-cis-Undecaprenyl diphosphate + 8 Diphosphate (R06447, EC 2.5.1.31). Catalysed by undecaprenyl diphosphate synthase: uppS (KXJ75_17770).
trans,trans-Farnesyl diphosphate <=> all-trans-Octaprenyl diphosphate. trans,trans-Farnesyl diphosphate + 5 Isopentenyl diphosphate <=> all-trans-Octaprenyl diphosphate + 5 Diphosphate (R09248, EC 2.5.1.90). Catalysed by octaprenyl-diphosphate synthase: ispB (KXJ75_19325).
Acyl-carrier protein + Malonyl-CoA <=> Malonyl-[acyl-carrier protein]. Malonyl-CoA + Acyl-carrier protein <=> CoA + Malonyl-[acyl-carrier protein] (R01626, EC 2.3.1.39). Catalysed by [acyl-carrier-protein] S-malonyltransferase: fabD (KXJ75_11940).
Acetyl-CoA <=> Malonyl-CoA. ATP + Acetyl-CoA + HCO3- <=> ADP + Orthophosphate + Malonyl-CoA (R00742, EC 6.4.1.2). Catalysed by acetyl-CoA carboxylase, biotin carboxylase subunit: accC (KXJ75_05370); acetyl-CoA carboxylase carboxyl transferase subunit alpha: accA (KXJ75_17710); acetyl-CoA carboxylase carboxyl transferase subunit beta: accD (KXJ75_14635); acetyl-CoA carboxylase biotin carboxyl carrier protein: accB (KXJ75_05375).
Acetate <=> Acetyl-CoA. ATP + Acetate + CoA <=> AMP + Diphosphate + Acetyl-CoA (R00235, EC 6.2.1.1). Catalysed by acetyl-CoA synthetase: acs (KXJ75_05385).
Propanoyl-CoA + Acetyl-CoA <=> 2-Methylacetoacetyl-CoA. Propanoyl-CoA + Acetyl-CoA <=> CoA + 2-Methylacetoacetyl-CoA (R00927, EC 2.3.1.16). Catalysed by acetyl-CoA acyltransferase: fadI, fadA.
Acetaldehyde <=> Acetate. Acetaldehyde + NADP+ + H2O <=> Acetate + NADPH + H+ (R00711, EC 1.2.1.-). Catalysed by aldehyde dehydrogenase: KXJ75_17480.
Malonyl-CoA <=> Dodecanoyl-[acyl-carrier protein]. Malonyl-CoA + Acetyl-CoA <=> Dodecanoyl-[acyl-carrier protein] (R11671). Catalysed by 3-oxoacyl-[acyl-carrier protein] reductase: KXJ75_05180, fabG (KXJ75_11945); [acyl-carrier-protein] S-malonyltransferase: fabD.
L-Aspartate <=> Oxaloacetate. L-Aspartate + 2-Oxoglutarate <=> Oxaloacetate + L-Glutamate (R00355, EC 2.6.1.1). Catalysed by aspartate aminotransferase: KXJ75_15235.
Oxaloacetate <=> Phosphoenolpyruvate. ATP + Oxaloacetate <=> ADP + Phosphoenolpyruvate + CO2 (R00341, EC 4.1.1.49). Catalysed by phosphoenolpyruvate carboxykinase (ATP): pckA (KXJ75_03115).
Phosphoenolpyruvate + Glycerone <=> Pyruvate + Glycerone phosphate (R01012, EC 2.7.1.121). Catalysed by phosphoenolpyruvate---glycerone phosphotransferase subunit DhaK: dhaK (KXJ75_22405).
Pyruvate <=> Phosphoenolpyruvate. ATP + Pyruvate + H2O <=> AMP + Phosphoenolpyruvate + Orthophosphate (R00199, EC 2.7.9.2). Catalysed by pyruvate, water dikinase: ppsA (KXJ75_14690).
Pyruvate <=> Phosphoenolpyruvate. ATP + Pyruvate <=> ADP + Phosphoenolpyruvate (R00200, EC 2.7.1.40). Catalysed by pyruvate kinase: pyk (KXJ75_15975), pykF (KXJ75_16675).
Pyruvate <=> Acetyl-CoA. Pyruvate + CoA + NAD+ <=> Acetyl-CoA + CO2 + NADH + H+ (R00209, EC 1.2.1.104). Catalysed by pyruvate dehydrogenase E1 component: aceE (KXJ75_02645); dihydrolipoyl dehydrogenase: lpdA; pyruvate dehydrogenase E2 component (dihydrolipoyllysine-residue acetyltransferase): aceF (KXJ75_02650).
Pyruvate <=> Acetyl-CoA. 2 Reduced ferredoxin + Acetyl-CoA + CO2 + 2 H+ <=> 2 Oxidized ferredoxin + Pyruvate + CoA (R01196, EC 1.2.7.1). Catalysed by pyruvate-ferredoxin/flavodoxin oxidoreductase: nifJ (KXJ75_07965).
4-Coumarate <=> 4-Hydroxystyrene. 4-Coumarate <=> 4-Hydroxystyrene + CO2 (R02952, EC 4.1.1.102). Catalysed by flavin prenyltransferase: KXJ75_03930.
L-Tyrosine <=> 3-(4-Hydroxyphenyl)pyruvate. L-Tyrosine + 2-Oxoglutarate <=> 3-(4-Hydroxyphenyl)pyruvate + L-Glutamate (R00734, EC 2.6.1.1, 2.6.1.57, 2.6.1.9). Catalysed by aspartate aminotransferase: KXJ75_15235; histidinol-phosphate aminotransferase: hisC; aromatic-amino-acid transaminase: KXJ75_20290.
Dimethylallyl diphosphate <=> tRNA containing 6-isopentenyladenosine. Dimethylallyl diphosphate + tRNA adenine <=> Diphosphate + tRNA containing 6-isopentenyladenosine (R01122, EC 2.5.1.75). Catalysed by tRNA dimethylallyltransferase: miaA (KXJ75_19365).
Dimethylallyl diphosphate <=> 1-Hydroxy-2-methyl-2-butenyl 4-diphosphate. Dimethylallyl diphosphate + 2 Oxidized ferredoxin + H2O <=> 1-Hydroxy-2-methyl-2-butenyl 4-diphosphate + 2 Reduced ferredoxin + 2 H+ (R08210, EC 1.17.7.4). Catalysed by 4-hydroxy-3-methylbut-2-en-1-yl diphosphate reductase: ispH.
Isochorismate <=> (2S,3S)-2,3-Dihydro-2,3-dihydroxybenzoate. Isochorismate + H2O <=> (2S,3S)-2,3-Dihydro-2,3-dihydroxybenzoate + Pyruvate (R03037, EC 3.3.2.1). Catalysed by bifunctional isochorismate lyase / aryl carrier protein: KXJ75_09780.
(2S,3S)-2,3-Dihydro-2,3-dihydroxybenzoate <=> 2,3-Dihydroxybenzoate. (2S,3S)-2,3-Dihydro-2,3-dihydroxybenzoate + NAD+ <=> 2,3-Dihydroxybenzoate + NADH + H+ (R01505, EC 1.3.1.28). Catalysed by 2,3-dihydro-2,3-dihydroxybenzoate dehydrogenase: dhbA (KXJ75_09790).
2,3-Dihydroxybenzoate <=> Enterochelin. 6 ATP + 3 2,3-Dihydroxybenzoate + 3 L-Serine <=> Enterochelin + 6 AMP + 6 Diphosphate (R07644, EC 6.3.2.14). Catalysed by bifunctional isochorismate lyase / aryl carrier protein: KXJ75_09780; enterobactin synthetase component D / holo-[acyl-carrier protein] synthase: amoD (KXJ75_09810); 2,3-dihydroxybenzoate---[aryl-carrier protein] ligase: KXJ75_09775.
Diacetyl <=> (S)-Acetoin. Diacetyl + NADH + H+ <=> (S)-Acetoin + NAD+ (R09078, EC 1.1.1.304). Catalysed by meso-butanediol dehydrogenase / (S,S)-butanediol dehydrogenase / diacetyl reductase: KXJ75_22385.
L-Valine <=> 3-Methyl-2-oxobutanoic acid. L-Valine + Pyruvate <=> 3-Methyl-2-oxobutanoic acid + L-Alanine (R01215, EC 2.6.1.66). Catalysed by valine--pyruvate aminotransferase: KXJ75_00045; alanine-synthesizing transaminase: KXJ75_09205.
2-Oxoglutarate <=> Succinyl-CoA. 2-Oxoglutarate + CoA + NAD+ <=> Succinyl-CoA + CO2 + NADH + H+ (R08549, EC 1.2.1.105). Catalysed by 2-oxoglutarate dehydrogenase E1 component: sucA (KXJ75_10195); dihydrolipoyl dehydrogenase: lpdA; 2-oxoglutarate dehydrogenase E2 component (dihydrolipoamide succinyltransferase): odhB (KXJ75_10200).
L-Glutamate <=> 2-Oxoglutarate. 2 L-Glutamate + NADP+ <=> L-Glutamine + 2-Oxoglutarate + NADPH + H+ (R00114, EC 1.4.1.13). Catalysed by glutamate synthase (NADPH) small chain: KXJ75_14765.
L-Glutamate <=> L-Glutamyl 5-phosphate. ATP + L-Glutamate <=> ADP + L-Glutamyl 5-phosphate (R00239, EC 2.7.2.11). Catalysed by glutamate 5-kinase: proB (KXJ75_04980).
L-Glutamate <=> N-Acetyl-L-glutamate. Acetyl-CoA + L-Glutamate <=> CoA + N-Acetyl-L-glutamate (R00259, EC 2.3.1.1). Catalysed by amino-acid N-acetyltransferase: argA (KXJ75_09470).
N-Acetyl-L-glutamate <=> N-Acetyl-L-glutamate 5-phosphate. ATP + N-Acetyl-L-glutamate <=> ADP + N-Acetyl-L-glutamate 5-phosphate (R02649, EC 2.7.2.8). Catalysed by acetylglutamate kinase: argB (KXJ75_03325).
Uroporphyrinogen I <=> Coproporphyrinogen I. Uroporphyrinogen I <=> Coproporphyrinogen I + 4 CO2 (R04972, EC 4.1.1.37). Catalysed by uroporphyrinogen decarboxylase: hemE.
Heme <=> Heme O. Heme + H2O + trans,trans-Farnesyl diphosphate <=> Heme O + Diphosphate (R07411, EC 2.5.1.141). Catalysed by heme o synthase: cyoE (KXJ75_02905), cyoE (KXJ75_16300).
Heme <=> Biliverdin-IX-delta. Heme + 3 Reduced acceptor + 3 Oxygen <=> Biliverdin-IX-delta + CO + Fe2+ + 3 Acceptor + 3 H2O (R11816, EC 1.14.99.58). Catalysed by heme oxygenase (biliverdin-IX-beta and delta-forming): hutZ (KXJ75_19160).
3-Phospho-D-glycerate <=> 3-Phospho-D-glyceroyl phosphate. ATP + 3-Phospho-D-glycerate <=> ADP + 3-Phospho-D-glyceroyl phosphate (R01512, EC 2.7.2.3). Catalysed by phosphoglycerate kinase: KXJ75_03475.
3-Phospho-D-glycerate <=> 3-Phosphonooxypyruvate. 3-Phospho-D-glycerate + NAD+ <=> 3-Phosphonooxypyruvate + NADH + H+ (R01513, EC 1.1.1.95). Catalysed by D-3-phosphoglycerate dehydrogenase / 2-oxoglutarate reductase: serA (KXJ75_14890).
L-Serine <=> Pyruvate. L-Serine <=> Pyruvate + Ammonia (R00220, EC 4.3.1.17, 4.3.1.19). Catalysed by L-serine dehydratase: KXJ75_11430, KXJ75_11435; threonine dehydratase: ilvA (KXJ75_23515).
L-Serine <=> O-Phospho-L-serine. O-Phospho-L-serine + H2O <=> L-Serine + Orthophosphate (R00582, EC 3.1.3.3). Catalysed by phosphoserine phosphatase: serB (KXJ75_21175).
O-Phospho-L-serine <=> 3-Phosphonooxypyruvate. O-Phospho-L-serine + 2-Oxoglutarate <=> 3-Phosphonooxypyruvate + L-Glutamate (R04173, EC 2.6.1.52). Catalysed by phosphoserine aminotransferase: serC (KXJ75_09870).
L-Homocysteine <=> L-Methionine. 5-Methyltetrahydrofolate + L-Homocysteine <=> Tetrahydrofolate + L-Methionine (R00946, EC 2.1.1.13). Catalysed by 5-methyltetrahydrofolate--homocysteine methyltransferase: metH (KXJ75_01925).
2-(2'-Methylthio)ethylmalic acid <=> 3-(2'-Methylthio)ethylmalic acid (R08620, EC 4.2.1.170). Catalysed by 3-isopropylmalate/(R)-2-methylmalate dehydratase large subunit: leuC.
2-Oxo-5-methylthiopentanoic acid <=> Homomethionine. 2-Oxo-5-methylthiopentanoic acid + L-Amino acid <=> Homomethionine + 2-Oxo acid (R08622, EC 2.6.1.-). Catalysed by branched-chain amino acid aminotransferase: KXJ75_23525.
L-Homocysteine <=> L-Methionine. 5-Methyltetrahydropteroyltri-L-glutamate + L-Homocysteine <=> Tetrahydropteroyltri-L-glutamate + L-Methionine (R04405, EC 2.1.1.14). Catalysed by 5-methyltetrahydropteroyltriglutamate--homocysteine methyltransferase: metE (KXJ75_13225), KXJ75_16050.
2-Phospho-D-glycerate <=> Phosphoenolpyruvate. 2-Phospho-D-glycerate <=> Phosphoenolpyruvate + H2O (R00658, EC 4.2.1.11). Catalysed by enolase 1/2/3: eno (KXJ75_03625).
2-Phospho-D-glycerate <=> 3-Phospho-D-glycerate (R01518, EC 5.4.2.12). Catalysed by 2,3-bisphosphoglycerate-independent phosphoglycerate mutase: gpmM (KXJ75_01265).
Ammonia <=> Carbamoyl phosphate. ATP + Ammonia + HCO3- <=> ADP + Carbamoyl phosphate + H2O (R00150, EC 2.7.2.2). Catalysed by carbamate kinase: arcC (KXJ75_23060).
Ammonia <=> L-Glutamine. L-Glutamine + H2O <=> L-Glutamate + Ammonia (R00256, EC 3.5.1.2, 6.3.5.5). Catalysed by glutaminase: glsB (KXJ75_04600); carbamoyl-phosphate synthase large subunit: carB; carbamoyl-phosphate synthase small subunit: carA.
L-Proline <=> (S)-1-Pyrroline-5-carboxylate. L-Proline + NAD+ <=> (S)-1-Pyrroline-5-carboxylate + NADH + H+ (R01248, EC 1.5.1.2). Catalysed by pyrroline-5-carboxylate reductase: proC (KXJ75_21075).
L-Proline <=> (S)-1-Pyrroline-5-carboxylate. L-Proline + NADP+ <=> (S)-1-Pyrroline-5-carboxylate + NADPH + H+ (R01251, EC 1.5.1.2). Catalysed by pyrroline-5-carboxylate reductase: proC.
L-Proline <=> (S)-1-Pyrroline-5-carboxylate. L-Proline + Quinone <=> (S)-1-Pyrroline-5-carboxylate + Hydroquinone (R01253, EC 1.5.5.2). Catalysed by RHH-type transcriptional regulator, proline utilization regulon repressor / proline dehydrogenase / delta 1-pyrroline-5-carboxylate dehydrogenase: putA (KXJ75_18950).
ATP + Glycerol <=> ADP + sn-Glycerol 3-phosphate (R00847, EC 2.7.1.30). Catalysed by glycerol kinase: glpK (KXJ75_08780).
Links Triacylglycerol and 1,2-Diacyl-sn-glycerol. Triacylglycerol + H2O <=> 1,2-Diacyl-sn-glycerol + Fatty acid (R02250, EC 3.1.1.3). Catalysed by triacylglycerol lipase: KXJ75_02285.
CDP-diacylglycerol <=> Phosphatidylserine. CDP-diacylglycerol + L-Serine <=> CMP + Phosphatidylserine (R01800, EC 2.7.8.8). Catalysed by CDP-diacylglycerol---serine O-phosphatidyltransferase: pssA (KXJ75_01210).
Phosphatidylserine <=> Phosphatidylethanolamine. Phosphatidylserine <=> Phosphatidylethanolamine + CO2 (R02055, EC 4.1.1.65). Catalysed by phosphatidylserine decarboxylase: asd (KXJ75_04770), KXJ75_23015.
Phosphatidate <=> CDP-diacylglycerol. CTP + Phosphatidate <=> Diphosphate + CDP-diacylglycerol (R01799, EC 2.7.7.41). Catalysed by phosphatidate cytidylyltransferase: KXJ75_17765.
Phosphatidate <=> 1-Acyl-sn-glycerol 3-phosphate. Phosphatidate + CoA <=> 1-Acyl-sn-glycerol 3-phosphate + Acyl-CoA (R02241, EC 2.3.1.51). Catalysed by 1-acyl-sn-glycerol-3-phosphate acyltransferase: KXJ75_21650.
1,2-Diacyl-sn-glycerol <=> Phosphatidate. ATP + 1,2-Diacyl-sn-glycerol <=> ADP + Phosphatidate (R02240, EC 2.7.1.107). Catalysed by diacylglycerol kinase (ATP): KXJ75_14895, KXJ75_20755.
